Pathway: Biosynthesis of secondary metabolites - Veillonella rogosae (part 2 of 2)
KEGG pathway vrg01110
Organism: Veillonella rogosae (Prokaryotes > Bacteria > other Bacillota > Veillonella)
The steps and any description are KEGG's general ones. This genome's genes are matched to them by orthology.

Further reactions
* Acetyl-CoA <=> Acetoacetyl-CoA. 2 Acetyl-CoA <=> CoA + Acetoacetyl-CoA (R00238, EC 2.3.1.9). Catalysed by acetyl-CoA C-acetyltransferase: OKW85_06220.
* 2-Phosphoglycolate <=> Glycolate. 2-Phosphoglycolate + H2O <=> Glycolate + Orthophosphate (R01334, EC 3.1.3.18). Catalysed by phosphoglycolate phosphatase: OKW85_03650, OKW85_04330.
* Hydrogen peroxide <=> Oxygen. 2 Hydrogen peroxide <=> Oxygen + 2 H2O (R00009, EC 1.11.1.6). Catalysed by catalase: OKW85_09550.
* Glyoxylate + L-Glutamate <=> 2-Oxoglutarate + Glycine. Glycine + 2-Oxoglutarate <=> Glyoxylate + L-Glutamate (R00372, EC 2.6.1.-). Catalysed by 2-aminoadipate transaminase: OKW85_05760.
* Glycine <=> L-Serine. 5,10-Methylenetetrahydrofolate + Glycine + H2O <=> Tetrahydrofolate + L-Serine (R00945, EC 2.1.2.1). Catalysed by glycine hydroxymethyltransferase: OKW85_03985.
* Hydroxypyruvate <=> D-Glycerate. D-Glycerate + NAD+ <=> Hydroxypyruvate + NADH + H+ (R01388, EC 1.1.1.26). Catalysed by glyoxylate reductase: OKW85_02920.
* 2-Methoxy-6-all-trans-polyprenyl-1,4-benzoquinol <=> 5-Methoxy-2-methyl-3-(all-trans-polyprenyl)benzene-1,4-diol. S-Adenosyl-L-methionine + 2-Methoxy-6-all-trans-polyprenyl-1,4-benzoquinol <=> S-Adenosyl-L-homocysteine + 5-Methoxy-2-methyl-3-(all-trans-polyprenyl)benzene-1,4-diol (R09737, EC 2.1.1.201). Catalysed by demethylmenaquinone methyltransferase / 2-methoxy-6-polyprenyl-1,4-benzoquinol methylase: OKW85_02400.
* Uroporphyrinogen III <=> Precorrin 2. 2 S-Adenosyl-L-methionine + Uroporphyrinogen III <=> 2 S-Adenosyl-L-homocysteine + Precorrin 2 (R03194, EC 2.1.1.107). Catalysed by uroporphyrinogen III methyltransferase / synthase: cobA.
* Anthraniloyl-CoA <=> 2-Methylquinolin-4-ol. Anthraniloyl-CoA + 2 Malonyl-CoA <=> 2-Methylquinolin-4-ol + 3 CO2 + 3 CoA (R12049, EC 2.3.1.-). Catalysed by acyl carrier protein: OKW85_05975.
* Indoleglycerol phosphate <=> Indole. Indoleglycerol phosphate <=> Indole + D-Glyceraldehyde 3-phosphate (R02340, EC 4.2.1.20). Catalysed by tryptophan synthase alpha chain: trpA; tryptophan synthase beta chain: trpB.
* L-Methionine <=> S-Adenosyl-L-methionine. Orthophosphate + Diphosphate + S-Adenosyl-L-methionine <=> ATP + L-Methionine + H2O (R00177, EC 2.5.1.6). Catalysed by S-adenosylmethionine synthetase: metK (OKW85_05235).
* Citrate <=> cis-Aconitate. Citrate <=> cis-Aconitate + H2O (R01325, EC 4.2.1.3). Catalysed by aconitate hydratase: OKW85_00870.
* cis-Aconitate <=> Isocitrate. Isocitrate <=> cis-Aconitate + H2O (R01900, EC 4.2.1.3). Catalysed by aconitate hydratase: OKW85_00870.
* Prephenate <=> L-Arogenate. Oxaloacetate + L-Arogenate <=> L-Aspartate + Prephenate (R01731, EC 2.6.1.57). Catalysed by aromatic-amino-acid transaminase: OKW85_03925.
* Fe-coproporphyrin III <=> Heme. Fe-coproporphyrin III + 2 Hydrogen peroxide <=> Heme + 2 CO2 + 4 H2O (R11522, EC 1.3.98.5). Catalysed by hydrogen peroxide-dependent heme synthase: OKW85_01175.
* L-Arogenate <=> L-Phenylalanine. L-Arogenate <=> L-Phenylalanine + H2O + CO2 (R00691, EC 4.2.1.51). Catalysed by chorismate mutase / prephenate dehydratase: OKW85_08620.
* trans,trans-Farnesyl diphosphate <=> di-trans,poly-cis-Undecaprenyl diphosphate. trans,trans-Farnesyl diphosphate + 8 Isopentenyl diphosphate <=> di-trans,poly-cis-Undecaprenyl diphosphate + 8 Diphosphate (R06447, EC 2.5.1.31). Catalysed by undecaprenyl diphosphate synthase: OKW85_05155.
* Acyl-carrier protein + Malonyl-CoA <=> Malonyl-[acyl-carrier protein]. Malonyl-CoA + Acyl-carrier protein <=> CoA + Malonyl-[acyl-carrier protein] (R01626, EC 2.3.1.39). Catalysed by [acyl-carrier-protein] S-malonyltransferase: fabD (OKW85_05985).
* Acetaldehyde <=> Acetate. Acetaldehyde + NAD+ + H2O <=> Acetate + NADH + H+ (R00710, EC 1.2.1.3). Catalysed by aldehyde dehydrogenase (NAD+): OKW85_07240.
* Malonyl-CoA <=> Dodecanoyl-[acyl-carrier protein]. Malonyl-CoA + Acetyl-CoA <=> Dodecanoyl-[acyl-carrier protein] (R11671). Catalysed by 3-oxoacyl-[acyl-carrier protein] reductase: fabG (OKW85_05980); [acyl-carrier-protein] S-malonyltransferase: fabD.
* L-Aspartate <=> Oxaloacetate. L-Aspartate + 2-Oxoglutarate <=> Oxaloacetate + L-Glutamate (R00355, EC 2.6.1.1). Catalysed by aspartate aminotransferase: OKW85_00320.
* Oxaloacetate <=> Phosphoenolpyruvate. ATP + Oxaloacetate <=> ADP + Phosphoenolpyruvate + CO2 (R00341, EC 4.1.1.49). Catalysed by phosphoenolpyruvate carboxykinase (ATP): OKW85_01110.
* Pyruvate <=> Phosphoenolpyruvate. ATP + Pyruvate + H2O <=> AMP + Phosphoenolpyruvate + Orthophosphate (R00199, EC 2.7.9.2). Catalysed by pyruvate, water dikinase: ppsA (OKW85_04155).
* Pyruvate <=> Phosphoenolpyruvate. ATP + Pyruvate <=> ADP + Phosphoenolpyruvate (R00200, EC 2.7.1.40). Catalysed by pyruvate kinase: pyk (OKW85_07350).
* Pyruvate <=> Acetyl-CoA. 2 Reduced ferredoxin + Acetyl-CoA + CO2 + 2 H+ <=> 2 Oxidized ferredoxin + Pyruvate + CoA (R01196, EC 1.2.7.1, 1.2.7.11). Catalysed by 2-oxoglutarate/2-oxoacid ferredoxin oxidoreductase subunit alpha: OKW85_07615; 2-oxoglutarate/2-oxoacid ferredoxin oxidoreductase subunit beta: OKW85_07610; pyruvate-ferredoxin/flavodoxin oxidoreductase: nifJ (OKW85_07280).
* L-Tyrosine <=> 3-(4-Hydroxyphenyl)pyruvate. L-Tyrosine + 2-Oxoglutarate <=> 3-(4-Hydroxyphenyl)pyruvate + L-Glutamate (R00734, EC 2.6.1.1, 2.6.1.57, 2.6.1.9). Catalysed by aspartate aminotransferase: OKW85_00320; histidinol-phosphate aminotransferase: hisC; aromatic-amino-acid transaminase: OKW85_03925.
* Dimethylallyl diphosphate <=> tRNA containing 6-isopentenyladenosine. Dimethylallyl diphosphate + tRNA adenine <=> Diphosphate + tRNA containing 6-isopentenyladenosine (R01122, EC 2.5.1.75). Catalysed by tRNA dimethylallyltransferase: miaA (OKW85_05095).
* 2-Oxoglutarate <=> Succinyl-CoA. 2 Reduced ferredoxin + Succinyl-CoA + CO2 + 2 H+ <=> 2 Oxidized ferredoxin + 2-Oxoglutarate + CoA (R01197, EC 1.2.7.11, 1.2.7.3). Catalysed by 2-oxoglutarate/2-oxoacid ferredoxin oxidoreductase subunit alpha: OKW85_07615; 2-oxoglutarate/2-oxoacid ferredoxin oxidoreductase subunit beta: OKW85_07610.
* L-Glutamate <=> 2-Oxoglutarate. 2 L-Glutamate + NADP+ <=> L-Glutamine + 2-Oxoglutarate + NADPH + H+ (R00114, EC 1.4.1.13). Catalysed by glutamate synthase (NADPH) large chain: gltB (OKW85_08730); glutamate synthase (NADPH) small chain: OKW85_09410.
* L-Glutamate <=> L-Glutamyl 5-phosphate. ATP + L-Glutamate <=> ADP + L-Glutamyl 5-phosphate (R00239, EC 2.7.2.11). Catalysed by glutamate 5-kinase: proB (OKW85_05425).
* N-Acetyl-L-glutamate <=> N-Acetyl-L-glutamate 5-phosphate. ATP + N-Acetyl-L-glutamate <=> ADP + N-Acetyl-L-glutamate 5-phosphate (R02649, EC 2.7.2.8). Catalysed by acetylglutamate kinase: argB (OKW85_02760).
* Uroporphyrinogen I <=> Coproporphyrinogen I. Uroporphyrinogen I <=> Coproporphyrinogen I + 4 CO2 (R04972, EC 4.1.1.37). Catalysed by uroporphyrinogen decarboxylase: hemE.
* Coproporphyrinogen III <=> Coproporphyrin III. Coproporphyrinogen III + 3 Oxygen <=> Coproporphyrin III + 3 Hydrogen peroxide (R04178, EC 1.3.3.15). Catalysed by protoporphyrinogen/coproporphyrinogen III oxidase: hemG.
* 3-Phospho-D-glycerate <=> 3-Phospho-D-glyceroyl phosphate. ATP + 3-Phospho-D-glycerate <=> ADP + 3-Phospho-D-glyceroyl phosphate (R01512, EC 2.7.2.3). Catalysed by phosphoglycerate kinase: OKW85_04005.
* L-Serine <=> Pyruvate. L-Serine <=> Pyruvate + Ammonia (R00220, EC 4.3.1.17, 4.3.1.19). Catalysed by L-serine dehydratase: sdaAA (OKW85_07945), sdaAB (OKW85_07950); threonine dehydratase: ilvA (OKW85_07480).
* L-Cystathionine <=> L-Homocysteine. L-Cystathionine + H2O <=> L-Homocysteine + Ammonia + Pyruvate (R01286, EC 4.4.1.13). Catalysed by cysteine-S-conjugate beta-lyase: OKW85_01425, OKW85_09415.
* L-Homocysteine <=> L-Methionine. 5-Methyltetrahydrofolate + L-Homocysteine <=> Tetrahydrofolate + L-Methionine (R00946, EC 2.1.1.13). Catalysed by 5-methyltetrahydrofolate--homocysteine methyltransferase: OKW85_10050.
* 2-(2'-Methylthio)ethylmalic acid <=> 3-(2'-Methylthio)ethylmalic acid (R08620, EC 4.2.1.170). Catalysed by 3-isopropylmalate/(R)-2-methylmalate dehydratase large subunit: leuC.
* 2-Oxo-5-methylthiopentanoic acid <=> Homomethionine. 2-Oxo-5-methylthiopentanoic acid + L-Amino acid <=> Homomethionine + 2-Oxo acid (R08622, EC 2.6.1.-). Catalysed by branched-chain amino acid aminotransferase: OKW85_05780.
* L-Homocysteine <=> L-Methionine. S-Methyl-L-methionine + L-Homocysteine <=> 2 L-Methionine (R11063, EC 2.1.1.10). Catalysed by homocysteine S-methyltransferase: mmuM (OKW85_01860).
* 2-Phospho-D-glycerate <=> Phosphoenolpyruvate. 2-Phospho-D-glycerate <=> Phosphoenolpyruvate + H2O (R00658, EC 4.2.1.11). Catalysed by enolase 1/2/3: eno (OKW85_04020).
* 2-Phospho-D-glycerate <=> 3-Phospho-D-glycerate (R01518, EC 5.4.2.12). Catalysed by 2,3-bisphosphoglycerate-independent phosphoglycerate mutase: gpmI (OKW85_04015).
* Ammonia <=> Carbamoyl phosphate. ATP + Ammonia + HCO3- <=> ADP + Carbamoyl phosphate + H2O (R00150, EC 2.7.2.2). Catalysed by carbamate kinase: arcC (OKW85_02965).
* L-Proline <=> (S)-1-Pyrroline-5-carboxylate. L-Proline + NAD+ <=> (S)-1-Pyrroline-5-carboxylate + NADH + H+ (R01248, EC 1.5.1.2). Catalysed by pyrroline-5-carboxylate reductase: proC (OKW85_07425).
* L-Proline <=> (S)-1-Pyrroline-5-carboxylate. L-Proline + NADP+ <=> (S)-1-Pyrroline-5-carboxylate + NADPH + H+ (R01251, EC 1.5.1.2). Catalysed by pyrroline-5-carboxylate reductase: proC.
* Links D-Glyceraldehyde and D-Glycerate. D-Glyceraldehyde + NAD+ + H2O <=> D-Glycerate + NADH + H+ (R01752, EC 1.2.1.3). Catalysed by aldehyde dehydrogenase (NAD+): OKW85_07240.
* CDP-diacylglycerol <=> Phosphatidylserine. CDP-diacylglycerol + L-Serine <=> CMP + Phosphatidylserine (R01800, EC 2.7.8.8). Catalysed by CDP-diacylglycerol---serine O-phosphatidyltransferase: pssA (OKW85_04205).
* Phosphatidylserine <=> Phosphatidylethanolamine. Phosphatidylserine <=> Phosphatidylethanolamine + CO2 (R02055, EC 4.1.1.65). Catalysed by phosphatidylserine decarboxylase: OKW85_04200.
* Phosphatidate <=> CDP-diacylglycerol. CTP + Phosphatidate <=> Diphosphate + CDP-diacylglycerol (R01799, EC 2.7.7.41). Catalysed by phosphatidate cytidylyltransferase: OKW85_05150.
* Phosphatidate <=> 1-Acyl-sn-glycerol 3-phosphate. Phosphatidate + CoA <=> 1-Acyl-sn-glycerol 3-phosphate + Acyl-CoA (R02241, EC 2.3.1.51). Catalysed by 1-acyl-sn-glycerol-3-phosphate acyltransferase: OKW85_05310.
* ADP <=> ATP. ATP + NDP <=> ADP + Nucleoside triphosphate (R00331, EC 2.7.4.6). Catalysed by nucleoside-diphosphate kinase: ndk (OKW85_04955).
* L-Glutamate 5-semialdehyde <=> L-Glutamyl 5-phosphate. L-Glutamate 5-semialdehyde + Orthophosphate + NADP+ <=> L-Glutamyl 5-phosphate + NADPH + H+ (R03313, EC 1.2.1.41). Catalysed by glutamate-5-semialdehyde dehydrogenase: OKW85_05420.
* N-Acetyl-L-glutamate 5-semialdehyde <=> N-Acetyl-L-glutamate 5-phosphate. N-Acetyl-L-glutamate 5-semialdehyde + Orthophosphate + NADP+ <=> N-Acetyl-L-glutamate 5-phosphate + NADPH + H+ (R03443, EC 1.2.1.38). Catalysed by N-acetyl-gamma-glutamyl-phosphate reductase: argC (OKW85_02755).
* L-Ornithine <=> Putrescine. L-Ornithine <=> Putrescine + CO2 (R00670, EC 4.1.1.17). Catalysed by ornithine decarboxylase: speC (OKW85_06935).
* S-Adenosylmethioninamine + Putrescine <=> Spermidine. S-Adenosylmethioninamine + Putrescine <=> 5'-Methylthioadenosine + Spermidine (R01920, EC 2.5.1.16). Catalysed by spermidine synthase: speE (OKW85_07170).
* sn-Glycerol 3-phosphate <=> Glycerone phosphate. sn-Glycerol 3-phosphate + NAD+ <=> Glycerone phosphate + NADH + H+ (R00842, EC 1.1.1.94). Catalysed by glycerol-3-phosphate dehydrogenase (NAD(P)+): OKW85_05290.
* sn-Glycerol 3-phosphate <=> Glycerone phosphate. sn-Glycerol 3-phosphate + NADP+ <=> Glycerone phosphate + NADPH + H+ (R00844, EC 1.1.1.94). Catalysed by glycerol-3-phosphate dehydrogenase (NAD(P)+): OKW85_05290.
* sn-Glycerol 3-phosphate <=> 1-Acyl-sn-glycerol 3-phosphate. Acyl phosphate + sn-Glycerol 3-phosphate <=> 1-Acyl-sn-glycerol 3-phosphate + Orthophosphate (R12241, EC 2.3.1.275). Catalysed by acyl phosphate:glycerol-3-phosphate acyltransferase: plsY (OKW85_05295).
* D-Ribulose 5-phosphate <=> D-Xylulose 5-phosphate (R01529, EC 5.1.3.1). Catalysed by ribulose-phosphate 3-epimerase: rpe (OKW85_05185).
* 2-Polyprenyl-6-methoxy-1,4-benzoquinone <=> 2-Polyprenyl-3-methyl-6-methoxy-1,4-benzoquinone. 2-Polyprenyl-6-methoxy-1,4-benzoquinone + S-Adenosyl-L-methionine <=> 2-Polyprenyl-3-methyl-6-methoxy-1,4-benzoquinone + S-Adenosyl-L-homocysteine (R08774). Catalysed by demethylmenaquinone methyltransferase / 2-methoxy-6-polyprenyl-1,4-benzoquinol methylase: OKW85_02400.
* D-Fructose 6-phosphate <=> D-Fructose 1,6-bisphosphate. ATP + D-Fructose 6-phosphate <=> ADP + D-Fructose 1,6-bisphosphate (R00756, EC 2.7.1.11). Catalysed by 6-phosphofructokinase 1: OKW85_04090.
* D-Fructose 1,6-bisphosphate <=> Glycerone phosphate + D-Glyceraldehyde 3-phosphate (R01068, EC 4.1.2.13). Catalysed by fructose-bisphosphate aldolase, class II: fba (OKW85_03680).
* D-Glyceraldehyde 3-phosphate <=> Glycerone phosphate (R01015, EC 5.3.1.1). Catalysed by triosephosphate isomerase (TIM): tpiA (OKW85_04010).
* D-Glyceraldehyde 3-phosphate <=> 3-Phospho-D-glyceroyl phosphate. D-Glyceraldehyde 3-phosphate + Orthophosphate + NAD+ <=> 3-Phospho-D-glyceroyl phosphate + NADH + H+ (R01061, EC 1.2.1.12). Catalysed by glyceraldehyde 3-phosphate dehydrogenase (phosphorylating): gap (OKW85_04000).
* D-Glyceraldehyde 3-phosphate + D-Fructose 6-phosphate <=> D-Erythrose 4-phosphate + D-Xylulose 5-phosphate. D-Fructose 6-phosphate + D-Glyceraldehyde 3-phosphate <=> D-Erythrose 4-phosphate + D-Xylulose 5-phosphate (R01067, EC 2.2.1.1). Catalysed by transketolase: OKW85_05460, OKW85_05465.
* D-Glyceraldehyde 3-phosphate + Sedoheptulose 7-phosphate <=> D-Xylulose 5-phosphate + D-Ribose 5-phosphate. Sedoheptulose 7-phosphate + D-Glyceraldehyde 3-phosphate <=> D-Ribose 5-phosphate + D-Xylulose 5-phosphate (R01641, EC 2.2.1.1). Catalysed by transketolase: OKW85_05460, OKW85_05465.
* D-Ribose 5-phosphate <=> 5-Phospho-alpha-D-ribose 1-diphosphate. ATP + D-Ribose 5-phosphate <=> AMP + 5-Phospho-alpha-D-ribose 1-diphosphate (R01049, EC 2.7.6.1). Catalysed by ribose-phosphate pyrophosphokinase: OKW85_06440.
* D-Ribose 5-phosphate <=> D-Ribulose 5-phosphate (R01056, EC 5.3.1.6). Catalysed by ribose 5-phosphate isomerase B: rpiB (OKW85_03980).
* D-Glyceraldehyde 3-phosphate + Sedoheptulose 7-phosphate <=> D-Erythrose 4-phosphate + D-Fructose 6-phosphate. Sedoheptulose 7-phosphate + D-Glyceraldehyde 3-phosphate <=> D-Erythrose 4-phosphate + D-Fructose 6-phosphate (R08575, EC 2.2.1.2). Catalysed by transaldolase: fsa (OKW85_06910).
* D-Fructose 6-phosphate <=> D-Fructose 1,6-bisphosphate. D-Fructose 1,6-bisphosphate + H2O <=> D-Fructose 6-phosphate + Orthophosphate (R00762, EC 3.1.3.11). Catalysed by fructose-1,6-bisphosphatase II: glpX (OKW85_06905).
* L-2-Aminoadipate <=> 2-Oxoadipate. L-2-Aminoadipate + 2-Oxoglutarate <=> 2-Oxoadipate + L-Glutamate (R01939, EC 2.6.1.39). Catalysed by 2-aminoadipate transaminase: OKW85_05760.
* Indole <=> L-Tryptophan. L-Serine + Indole <=> L-Tryptophan + H2O (R00674, EC 4.2.1.20). Catalysed by tryptophan synthase alpha chain: trpA; tryptophan synthase beta chain: trpB.
* S-Adenosyl-L-methionine <=> S-Adenosylmethioninamine. S-Adenosyl-L-methionine + H+ <=> S-Adenosylmethioninamine + CO2 (R00178, EC 4.1.1.50). Catalysed by S-adenosylmethionine decarboxylase: speD (OKW85_02305).
* meso-2,6-Diaminoheptanedioate <=> L-2-Amino-6-oxoheptanedioate. meso-2,6-Diaminoheptanedioate + NADP+ + H2O <=> L-2-Amino-6-oxoheptanedioate + Ammonia + NADPH + H+ (R02755, EC 1.4.1.16). Catalysed by diaminopimelate dehydrogenase: OKW85_01730.
* L-Arginine <=> Agmatine. L-Arginine <=> Agmatine + CO2 (R00566, EC 4.1.1.19). Catalysed by arginine decarboxylase: OKW85_06430.
* (S)-Malate <=> Fumarate. (S)-Malate <=> Fumarate + H2O (R01082, EC 4.2.1.2). Catalysed by fumarate hydratase subunit alpha: OKW85_07980; fumarate hydratase subunit beta: OKW85_07975; fumarate hydratase, class II: OKW85_08840.
* D-Glucose 1-phosphate <=> alpha-D-Glucose 6-phosphate (R00959, EC 5.4.2.2). Catalysed by phosphoglucomutase: OKW85_08075.
* alpha-D-Glucose 6-phosphate <=> beta-D-Glucose 6-phosphate (R02739, EC 5.3.1.9). Catalysed by glucose-6-phosphate isomerase: OKW85_06185.
* D-Glucono-1,5-lactone 6-phosphate <=> 6-Phospho-D-gluconate. D-Glucono-1,5-lactone 6-phosphate + H2O <=> 6-Phospho-D-gluconate (R02035, EC 3.1.1.31). Catalysed by 6-phosphogluconolactonase: pgl (OKW85_07510).
* alpha-D-Glucose 6-phosphate <=> beta-D-Fructose 6-phosphate (R02740, EC 5.3.1.9). Catalysed by glucose-6-phosphate isomerase: OKW85_06185.
* alpha-D-Glucose 6-phosphate <=> D-Fructose 6-phosphate (R13199, EC 5.3.1.9). Catalysed by glucose-6-phosphate isomerase: OKW85_06185.
* D-Glucose 1-phosphate <=> D-Glucose 6-phosphate (R08639, EC 5.4.2.2). Catalysed by phosphoglucomutase: OKW85_08075.
* D-Glucose 6-phosphate <=> D-Fructose 6-phosphate (R00771, EC 5.3.1.9). Catalysed by glucose-6-phosphate isomerase: OKW85_06185.
* L-Homoserine <=> O-Succinyl-L-homoserine. Succinyl-CoA + L-Homoserine <=> CoA + O-Succinyl-L-homoserine (R01777, EC 2.3.1.46). Catalysed by homoserine O-succinyltransferase/O-acetyltransferase: metA (OKW85_01430).
* O-Succinyl-L-homoserine <=> Succinate + L-Cystathionine. O-Succinyl-L-homoserine + L-Cysteine <=> L-Cystathionine + Succinate (R03260, EC 2.5.1.48). Catalysed by cystathionine gamma-synthase: OKW85_01420.
* Succinate <=> Fumarate. Quinone + Succinate <=> Hydroquinone + Fumarate (R02164, EC 1.3.5.1). Catalysed by succinate dehydrogenase iron-sulfur subunit: OKW85_09345; succinate dehydrogenase cytochrome b subunit: OKW85_09340.
* Succinate <=> Succinyl-CoA. Succinyl-CoA + Acetate <=> Acetyl-CoA + Succinate (R10343, EC 2.8.3.18). Catalysed by succinyl-CoA:acetate CoA-transferase: OKW85_03065.
* L-Threonine <=> 2-Oxobutanoate. L-Threonine <=> 2-Oxobutanoate + Ammonia (R00996, EC 4.3.1.19). Catalysed by threonine dehydratase: ilvA.
* Penicillin <=> Penicilloic acid. Penicillin + H2O <=> Penicilloic acid (R06363, EC 3.5.2.6). Catalysed by beta-lactamase class A: OKW85_07055.
* Fe-coproporphyrin III <=> Coproporphyrin III. Fe-coproporphyrin III + 2 H+ <=> Coproporphyrin III + Fe2+ (R11329, EC 4.99.1.9). Catalysed by protoporphyrin/coproporphyrin ferrochelatase: hemH.
* Aminofructose 6-phosphate <=> Iminoerythrose 4-phosphate. Aminofructose 6-phosphate + D-Ribose 5-phosphate <=> Iminoerythrose 4-phosphate + Sedoheptulose 7-phosphate (R06590, EC 2.2.1.1). Catalysed by transketolase: OKW85_05460, OKW85_05465.
* AMP <=> ADP. ATP + AMP <=> 2 ADP (R00127, EC 2.7.4.3). Catalysed by adenylate kinase: OKW85_07675.
* IMP <=> 1-(5'-Phosphoribosyl)-5-formamido-4-imidazolecarboxamide. IMP + H2O <=> 1-(5'-Phosphoribosyl)-5-formamido-4-imidazolecarboxamide (R01127, EC 3.5.4.10). Catalysed by phosphoribosylaminoimidazolecarboxamide formyltransferase / IMP cyclohydrolase: purH (OKW85_01935).
* IMP <=> Xanthosine 5'-phosphate. IMP + NAD+ + H2O <=> Xanthosine 5'-phosphate + NADH + H+ (R01130, EC 1.1.1.205). Catalysed by IMP dehydrogenase: guaB (OKW85_04190).
* Xanthosine 5'-phosphate <=> Xanthine. Xanthosine 5'-phosphate + Diphosphate <=> Xanthine + 5-Phospho-alpha-D-ribose 1-diphosphate (R02142, EC 2.4.2.22, 2.4.2.8). Catalysed by hypoxanthine phosphoribosyltransferase: hpt (OKW85_06980); xanthine phosphoribosyltransferase: OKW85_01895.
* Xanthosine 5'-phosphate <=> Xanthosine. Xanthosine 5'-phosphate + H2O <=> Xanthosine + Orthophosphate (R02719, EC 3.1.3.5). Catalysed by 5'/3'-nucleotidase: surE (OKW85_04215).
* L-Asparagine <=> L-Aspartate. L-Asparagine + H2O <=> L-Aspartate + Ammonia (R00485, EC 3.5.1.1). Catalysed by L-asparaginase: OKW85_01480.
* (S)-Lactate <=> Pyruvate. (S)-Lactate + NAD+ <=> Pyruvate + NADH + H+ (R00703, EC 1.1.1.27). Catalysed by L-lactate dehydrogenase: OKW85_07005.
* 5-Phosphoribosylamine <=> 5-Phospho-alpha-D-ribose 1-diphosphate. 5-Phosphoribosylamine + Diphosphate + L-Glutamate <=> L-Glutamine + 5-Phospho-alpha-D-ribose 1-diphosphate + H2O (R01072, EC 2.4.2.14). Catalysed by amidophosphoribosyltransferase: purF (OKW85_01920).
* L-Leucine <=> 4-Methyl-2-oxopentanoate. L-Leucine + 2-Oxoglutarate <=> 4-Methyl-2-oxopentanoate + L-Glutamate (R01090, EC 2.6.1.42). Catalysed by branched-chain amino acid aminotransferase: OKW85_05780.
* Apo-[acyl-carrier protein] <=> Acyl-carrier protein. CoA + Apo-[acyl-carrier protein] <=> Adenosine 3',5'-bisphosphate + Acyl-carrier protein (R01625, EC 2.7.8.7). Catalysed by holo-[acyl-carrier protein] synthase: acpS (OKW85_04230).
* N-Acetylornithine <=> N-Acetyl-L-glutamate 5-semialdehyde. N-Acetylornithine + 2-Oxoglutarate <=> N-Acetyl-L-glutamate 5-semialdehyde + L-Glutamate (R02283, EC 2.6.1.11). Catalysed by acetylornithine/N-succinyldiaminopimelate aminotransferase: OKW85_02765.
* 5-Phosphoribosylamine <=> 5'-Phosphoribosylglycinamide. ATP + 5-Phosphoribosylamine + Glycine <=> ADP + Orthophosphate + 5'-Phosphoribosylglycinamide (R04144, EC 6.3.4.13). Catalysed by phosphoribosylamine---glycine ligase: purD (OKW85_01940).
* 5'-Phosphoribosylglycinamide <=> 5'-Phosphoribosyl-N-formylglycinamide. 10-Formyltetrahydrofolate + 5'-Phosphoribosylglycinamide <=> Tetrahydrofolate + 5'-Phosphoribosyl-N-formylglycinamide (R04325, EC 2.1.2.2). Catalysed by phosphoribosylglycinamide formyltransferase 1: purN (OKW85_01930).
* 5'-Phosphoribosyl-N-formylglycinamide <=> 2-(Formamido)-N1-(5'-phosphoribosyl)acetamidine. ATP + 5'-Phosphoribosyl-N-formylglycinamide + L-Glutamine + H2O <=> ADP + Orthophosphate + 2-(Formamido)-N1-(5'-phosphoribosyl)acetamidine + L-Glutamate (R04463, EC 6.3.5.3). Catalysed by phosphoribosylformylglycinamidine synthase: OKW85_01885.
* 2-(Formamido)-N1-(5'-phosphoribosyl)acetamidine <=> Aminoimidazole ribotide. ATP + 2-(Formamido)-N1-(5'-phosphoribosyl)acetamidine <=> ADP + Orthophosphate + Aminoimidazole ribotide (R04208, EC 6.3.3.1). Catalysed by phosphoribosylformylglycinamidine cyclo-ligase: purM (OKW85_01925).
* 5-Carboxyamino-1-(5-phospho-D-ribosyl)imidazole <=> 1-(5-Phospho-D-ribosyl)-5-amino-4-imidazolecarboxylate (R07405, EC 5.4.99.18). Catalysed by 5-(carboxyamino)imidazole ribonucleotide mutase: purE (OKW85_01910).
* 1-(5-Phospho-D-ribosyl)-5-amino-4-imidazolecarboxylate <=> 1-(5'-Phosphoribosyl)-5-amino-4-(N-succinocarboxamide)-imidazole. ATP + 1-(5-Phospho-D-ribosyl)-5-amino-4-imidazolecarboxylate + L-Aspartate <=> ADP + Orthophosphate + 1-(5'-Phosphoribosyl)-5-amino-4-(N-succinocarboxamide)-imidazole (R04591, EC 6.3.2.6). Catalysed by phosphoribosylaminoimidazole-succinocarboxamide synthase: OKW85_01915.
* 1-(5'-Phosphoribosyl)-5-amino-4-(N-succinocarboxamide)-imidazole <=> 1-(5'-Phosphoribosyl)-5-amino-4-imidazolecarboxamide. 1-(5'-Phosphoribosyl)-5-amino-4-(N-succinocarboxamide)-imidazole <=> Fumarate + 1-(5'-Phosphoribosyl)-5-amino-4-imidazolecarboxamide (R04559, EC 4.3.2.2). Catalysed by adenylosuccinate lyase: purB (OKW85_09585).
* 1-(5'-Phosphoribosyl)-5-amino-4-imidazolecarboxamide <=> 1-(5'-Phosphoribosyl)-5-formamido-4-imidazolecarboxamide. 10-Formyltetrahydrofolate + 1-(5'-Phosphoribosyl)-5-amino-4-imidazolecarboxamide <=> Tetrahydrofolate + 1-(5'-Phosphoribosyl)-5-formamido-4-imidazolecarboxamide (R04560, EC 2.1.2.3). Catalysed by phosphoribosylaminoimidazolecarboxamide formyltransferase / IMP cyclohydrolase: purH.
* 2-Octaprenyl-6-methoxy-1,4-benzoquinone <=> 2-Octaprenyl-3-methyl-6-methoxy-1,4-benzoquinone. 2-Octaprenyl-6-methoxy-1,4-benzoquinone + S-Adenosyl-L-methionine <=> 2-Octaprenyl-3-methyl-6-methoxy-1,4-benzoquinone + S-Adenosyl-L-homocysteine (R04990). Catalysed by demethylmenaquinone methyltransferase / 2-methoxy-6-polyprenyl-1,4-benzoquinol methylase: OKW85_02400.
* UDP-glucose <=> D-Glucose 1-phosphate. UTP + D-Glucose 1-phosphate <=> Diphosphate + UDP-glucose (R00289, EC 2.7.7.9). Catalysed by UTP--glucose-1-phosphate uridylyltransferase: galU (OKW85_06235).

Other genes on the map
* plsX (OKW85_06000): phosphate acyltransferase PlsX [K03621; EC 2.3.1.274]

Modules complete in this genome
* Lysine biosynthesis, DAP aminotransferase pathway, aspartate => lysine (M00527)
* Valine/isoleucine biosynthesis, pyruvate => valine / 2-oxobutanoate => isoleucine (M00019)
* Cysteine biosynthesis, serine => cysteine (M00021)
* Tryptophan biosynthesis, chorismate => tryptophan (M00023)
* Phenylalanine biosynthesis, chorismate => phenylpyruvate => phenylalanine (M00024)
* Histidine biosynthesis, PRPP => histidine (M00026)
* Menaquinone biosynthesis, chorismate (+ polyprenyl-PP) => menaquinol (M00116)
* Threonine biosynthesis, aspartate => homoserine => threonine (M00018)
* Leucine biosynthesis, 2-oxoisovalerate => 2-oxoisocaproate (M00432)

Related pathways
* Glycolysis / Gluconeogenesis; Citrate cycle (TCA cycle); Pentose phosphate pathway; Ascorbate and aldarate metabolism; Ubiquinone and other terpenoid-quinone biosynthesis; Arginine biosynthesis; Purine metabolism; Alanine, aspartate and glutamate metabolism; Glycine, serine and threonine metabolism; Monobactam biosynthesis; Cysteine and methionine metabolism; Valine, leucine and isoleucine degradation; Valine, leucine and isoleucine biosynthesis; Lysine biosynthesis; Carbapenem biosynthesis; Histidine metabolism; Tryptophan metabolism; Phenylalanine, tyrosine and tryptophan biosynthesis; Novobiocin biosynthesis; Cyanoamino acid metabolism; Starch and sucrose metabolism; Glycerophospholipid metabolism; Glyoxylate and dicarboxylate metabolism; Butanoate metabolism; Riboflavin metabolism; Pantothenate and CoA biosynthesis; Porphyrin metabolism; Terpenoid backbone biosynthesis
